One subsystem of Model Exported from COBRA Toolbox (emilpaulitz/PCM), a genome-scale metabolic model of an organism or community that the file does not name: 3 reactions and 1 gene.

1. ATP:CMP phosphotransferase
   Adenosine 5-triphosphate + Cytidine 5-monophosphate => Adenosine 5-diphosphate + CDP  (chloroplast)
   Note: Imported from aragem model, gpr from Uniprot

2. ATP:CMP phosphotransferase (reversible)
   Adenosine 5-diphosphate + CDP => Adenosine 5-triphosphate + Cytidine 5-monophosphate  (chloroplast)
   Note: Imported from aragem model, gpr from Uniprot

3. ATP:CDP phosphotransferase, EC 2.7.4.6
   Adenosine 5-triphosphate + CDP => Adenosine 5-diphosphate + Cytidine triphosphate  (chloroplast)
   Genes: ATZin9_5G61400

Subsystem: MetaCyc:CMP phosphorylation